Terpenoid backbone biosynthesis in Escherichia coli O104 H4 str 11 04080
Subsystem of AGORA2 Escherichia coli O104 H4 str 11 04080, a genome-scale metabolic model of Escherichia coli O104 H4 str 11 04080, version 2.01. It holds 20 reactions and 16 genes.

reaction | equation | compartment | EC | gene rule | PMID
DXPS: 1-deoxy-D-xylulose 5-phosphate synthase | Glyceraldehyde 3-phosphate + proton + Pyruvate => Carbon dioxide + 1-deoxy-D-xylulose 5-phosphate | cytosol | 4.1.3.37 | 1240776.3.3052.peg | -
DXPRIr: 1-deoxy-D-xylulose reductoisomerase, reversible | 1-deoxy-D-xylulose 5-phosphate + proton + Nicotinamide adenine dinucleotide phosphate - reduced <=> 2-C-methyl-D-erythritol 4-phosphate + Nicotinamide adenine dinucleotide phosphate | cytosol | 1.1.1.267 | BAE59_RS13765 or WP_000811923.1 | -
MEPCT: 2-C-methyl-D-erythritol 4-phosphate cytidylyltransferase | 2-C-methyl-D-erythritol 4-phosphate + CTP + proton => 4-(cytidine 5-diphospho)-2-C-methyl-D-erythritol + Diphosphate | cytosol | 2.7.7.60 | BAE59_RS01535 or WP_000246138.1 | -
CDPMEK: 4-(cytidine 5-diphospho)-2-C-methyl-D-erythritol kinase | 4-(cytidine 5-diphospho)-2-C-methyl-D-erythritol + ATP => 2-phospho-4-(cytidine 5-diphospho)-2-C-methyl-D-erythritol + ADP + proton | cytosol | 2.7.1.148 | BAE59_RS01165 | -
MECDPS: 2-C-methyl-D-erythritol 2,4-cyclodiphosphate synthase | 2-phospho-4-(cytidine 5-diphospho)-2-C-methyl-D-erythritol => 2-C-methyl-D-erythritol 2,4-cyclodiphosphate + CMP | cytosol | 4.6.1.12 | WP_001219242.1 or BAE59_RS01530 | -
MECDPDH2: 2C-methyl-D-erythritol 2,4 cyclodiphosphate dehydratase | 2-C-methyl-D-erythritol 2,4-cyclodiphosphate + Nicotinamide adenine dinucleotide - reduced => 1-hydroxy-2-methyl-2-(E)-butenyl 4-diphosphate + Water + Nicotinamide adenine dinucleotide | cytosol | 1.17.7.1 | BAE59_RS26715 | -
DMPPS: 1-hydroxy-2-methyl-2-(E)-butenyl 4-diphosphate reductase (dmpp) | 1-hydroxy-2-methyl-2-(E)-butenyl 4-diphosphate + proton + Nicotinamide adenine dinucleotide - reduced => Dimethylallyl diphosphate + Water + Nicotinamide adenine dinucleotide | cytosol | 1.17.1.2 | WP_001166395.1 or BAE59_RS13040 | -
DMADPMAT: Dimethylallyl-diphosphate:aspulvinone-E dimethylallyltransferase | Aspulvinone E + 2 Dimethylallyl diphosphate <=> Aspulvinone H + 2 Diphosphate | cytosol | - | BAE59_RS10660 | -
DMPPS2r: 4-hydroxy-3-methylbut-2-enyl diphosphate reductase (NADP), reversible | 1-hydroxy-2-methyl-2-(E)-butenyl 4-diphosphate + proton + Nicotinamide adenine dinucleotide phosphate - reduced <=> Dimethylallyl diphosphate + Water + Nicotinamide adenine dinucleotide phosphate | cytosol | 1.17.1.2 | WP_001166395.1 or BAE59_RS13040 | -
LCNGDMAT: dimethylallyl-diphosphate:leachianone-G 2-dimethylallyltransferase | Dimethylallyl diphosphate + Leachianone G <=> Diphosphate + Sophoraflavanone G | cytosol | - | BAE59_RS11575 | -
NGNDMAT: dimethylallyl-diphosphate:naringenin 8-dimethylallyltransferase | Dimethylallyl diphosphate + Naringenin <=> Flavaprenin + Diphosphate | cytosol | - | BAE59_RS10025 | -
IPDPS: 1-hydroxy-2-methyl-2-(E)-butenyl 4-diphosphate reductase (ipdp) | 1-hydroxy-2-methyl-2-(E)-butenyl 4-diphosphate + proton + Nicotinamide adenine dinucleotide - reduced => Water + Isopentenyl diphosphate + Nicotinamide adenine dinucleotide | cytosol | 1.17.1.2 | WP_001166395.1 or BAE59_RS13040 | -
GGTT: geranylgeranyltranstransferase | 2-trans,6-trans,10-trans-geranylgeranyl diphosphate(3-) + Isopentenyl diphosphate => all-trans-Pentaprenyl diphosphate + Diphosphate | cytosol | 2.5.1.81 | BAE59_RS04360 | -
PPTT: trans-pentaprenyltranstransferase | Isopentenyl diphosphate + all-trans-Pentaprenyl diphosphate => all-trans-Hexaprenyl diphosphate + Diphosphate | cytosol | 2.5.1.90 | BAE59_RS04360 | -
HEXTT: trans-hexaprenyltranstransferase | all-trans-Hexaprenyl diphosphate + Isopentenyl diphosphate => all-trans-Heptaprenyl diphosphate + Diphosphate | cytosol | 2.5.1.30 | BAE59_RS04360 | -
HETT: all-trans-Heptaprenyltransferase | all-trans-Heptaprenyl diphosphate + Isopentenyl diphosphate => all-trans-Octaprenyl diphosphate + Diphosphate | cytosol | 2.5.1.90 | BAE59_RS04360 | -
PREN: prenyl transferase | Farnesyl diphosphate + 4 Isopentenyl diphosphate => all-trans-Heptaprenyl diphosphate + 4 Diphosphate | cytosol | 2.5.1.30 | - | -
IPDPS2: isopentenyl-diphosphateNAD(P)+ oxidoreductase | 1-hydroxy-2-methyl-2-(E)-butenyl 4-diphosphate + proton + Nicotinamide adenine dinucleotide phosphate - reduced => Water + Isopentenyl diphosphate + Nicotinamide adenine dinucleotide phosphate | cytosol | 1.17.1.2 | BAE59_RS13040 or WP_001166395.1 | -
PCYSOR: S-prenyl-L-cysteine:oxygen oxidoreductase | Water + O2 + Prenyl-L-cysteine => L-cysteine + Hydrogen peroxide + Prenal | cytosol | - | WP_001295196.1 | -
SDPNPT: solanesyl-diphosphate:4-hydroxybenzoate nonaprenyltransferase | 4-hydroxybenzoate + all-trans-Nonaprenyl diphosphate; solanesyl diphosphate <=> Nonaprenyl-4-hydroxybenzoate + Diphosphate | cytosol | - | BAE59_RS10660 | -

Genes: BAE59_RS01165, BAE59_RS10660, WP_001166395.1, BAE59_RS13040, BAE59_RS13765, WP_000811923.1, 1240776.3.3052.peg, BAE59_RS04360, BAE59_RS11575, BAE59_RS26715, WP_001219242.1, BAE59_RS01530, BAE59_RS01535, WP_000246138.1, BAE59_RS10025, WP_001295196.1